One subsystem of R_gnavus (DriesClose/Validation-PaRMMoSaHN), a genome-scale metabolic model of an organism or community that the file does not name: 15 reactions and 3 genes.

reaction | equation | compartment | EC | gene rule | PMID
acetyl-CoA:oxaloacetate C-acetyltransferase (thioester-hydrolysing) | H2O + Acetyl-CoA + Oxaloacetate → H+ + CoA + Citrate | cytosol | 2.3.3.3, 2.3.3.16, 2.3.3.1, 4.1.3.7 | BPNJPA_09110 | -
citrate hydroxymutase | Citrate ⇌ Isocitrate | cytosol | 4.2.1.3, 4.2.1.4 | BPNJPA_03405 | -
Isocitrate:NADP+ oxidoreductase (decarboxylating) | NADP + Isocitrate → CO2 + 2-Oxoglutarate + NADPH | cytosol | 1.1.1.42 | BPNJPA_09100 | -
Isocitrate:NADP+ oxidoreductase (decarboxylating) | NADP + Isocitrate ⇌ H+ + NADPH + Oxalosuccinate | cytosol | 1.1.1.42 | BPNJPA_09100 | -
oxalosuccinate carboxy-lyase (2-oxoglutarate-forming) | H+ + Oxalosuccinate → CO2 + 2-Oxoglutarate | cytosol | 1.1.1.42 | BPNJPA_09100 | -
Isocitrate:NADP+ oxidoreductase | NADP + D-threo-Isocitric acid ⇌ H+ + NADPH + Oxalosuccinate | cytosol | 1.1.1.42 | BPNJPA_09100 | -
Isocitrate:NADP+ oxidoreductase | NADP + D-erythro-Isocitric acid ⇌ H+ + NADPH + Oxalosuccinate | cytosol | 1.1.1.42 | BPNJPA_09100 | -
isocitrate hydro-lyase (cis-aconitate-forming) | Isocitrate ⇌ H2O + cis-Aconitate | cytosol | 4.2.1.3, 4.2.1.4 | BPNJPA_03405 | -
citrate hydro-lyase (cis-aconitate-forming) | Citrate ⇌ H2O + cis-Aconitate | cytosol | 4.2.1.3, 4.2.1.4 | BPNJPA_03405 | -
isocitrate hydro-lyase (cis-aconitate-forming) | D-threo-Isocitric acid ⇌ H2O + cis-Aconitate | cytosol | 4.2.1.3, 4.2.1.4 | BPNJPA_03405 | -
isocitrate hydro-lyase (cis-aconitate-forming) | D-erythro-Isocitric acid ⇌ H2O + cis-Aconitate | cytosol | 4.2.1.3, 4.2.1.4 | BPNJPA_03405 | -
citrate hydroxymutase | Citrate ⇌ D-threo-Isocitric acid | cytosol | 4.2.1.3, 4.2.1.4 | BPNJPA_03405 | -
Isocitrate:NADP+ oxidoreductase (decarboxylating) | NADP + D-threo-Isocitric acid → CO2 + 2-Oxoglutarate + NADPH | cytosol | 1.1.1.42 | BPNJPA_09100 | -
citrate hydroxymutase | Citrate ⇌ D-erythro-Isocitric acid | cytosol | 4.2.1.3, 4.2.1.4 | BPNJPA_03405 | -
Isocitrate:NADP+ oxidoreductase (decarboxylating) | NADP + D-erythro-Isocitric acid → CO2 + 2-Oxoglutarate + NADPH | cytosol | 1.1.1.42 | BPNJPA_09100 | -

Subsystem: TCA cycle VI (Helicobacter)